Pathway: Microbial metabolism in diverse environments - Microbacterium azadirachtae (part 1 of 2)
KEGG pathway maza01120
Organism: Microbacterium azadirachtae (Prokaryotes > Bacteria > Actinomycetota > Microbacterium)
The steps and any description are KEGG's general ones. This genome's genes are matched to them by orthology.
Class: Pathway map

Pentose phosphate pathway (Pentose phosphate cycle) (module M00004, complete in this genome)
(1) beta-D-Glucose 6-phosphate <=> D-Glucono-1,5-lactone 6-phosphate. beta-D-Glucose 6-phosphate + NADP+ <=> D-Glucono-1,5-lactone 6-phosphate + NADPH + H+ (R02736, EC 1.1.1.363, 1.1.1.49). Catalysed by glucose-6-phosphate 1-dehydrogenase: zwf (NFX31_08085), NFX31_15790. Alternatively: beta-D-Glucose 6-phosphate + NAD+ <=> D-Glucono-1,5-lactone 6-phosphate + NADH + H+ (R10907, EC 1.1.1.363). Catalysed by glucose-6-phosphate 1-dehydrogenase: zwf, NFX31_15790.
(2) D-Glucono-1,5-lactone 6-phosphate <=> 6-Phospho-D-gluconate. D-Glucono-1,5-lactone 6-phosphate + H2O <=> 6-Phospho-D-gluconate (R02035, EC 3.1.1.31). Catalysed by 6-phosphogluconolactonase: pgl (NFX31_08075).
(3) 6-Phospho-D-gluconate <=> D-Ribulose 5-phosphate. 6-Phospho-D-gluconate + NADP+ <=> D-Ribulose 5-phosphate + CO2 + NADPH + H+ (R01528, EC 1.1.1.44). Catalysed by 6-phosphogluconate dehydrogenase: gndA (NFX31_05295), gnd (NFX31_09945). Alternatively: 6-Phospho-D-gluconate + NAD+ <=> D-Ribulose 5-phosphate + CO2 + NADH + H+ (R10221, EC 1.1.1.343). Catalysed by 6-phosphogluconate dehydrogenase: gndA, gnd.
(4) D-Ribulose 5-phosphate <=> D-Xylulose 5-phosphate (R01529, EC 5.1.3.1). Catalysed by ribulose-phosphate 3-epimerase: rpe (NFX31_08705).
(5) From the product of step 3: D-Ribulose 5-phosphate <=> D-Ribose 5-phosphate. D-Ribose 5-phosphate <=> D-Ribulose 5-phosphate (R01056, EC 5.3.1.6). Catalysed by ribose 5-phosphate isomerase B: NFX31_09505.
(6) D-Ribose 5-phosphate + D-Xylulose 5-phosphate <=> Sedoheptulose 7-phosphate + D-Glyceraldehyde 3-phosphate. Sedoheptulose 7-phosphate + D-Glyceraldehyde 3-phosphate <=> D-Ribose 5-phosphate + D-Xylulose 5-phosphate (R01641, EC 2.2.1.1). Catalysed by transketolase: tkt (NFX31_08100).
(7) Sedoheptulose 7-phosphate + D-Glyceraldehyde 3-phosphate <=> D-Erythrose 4-phosphate + D-Fructose 6-phosphate (R08575, EC 2.2.1.2). Catalysed by transaldolase: tal (NFX31_08095).
(8) D-Erythrose 4-phosphate + D-Xylulose 5-phosphate <=> D-Fructose 6-phosphate + D-Glyceraldehyde 3-phosphate. D-Fructose 6-phosphate + D-Glyceraldehyde 3-phosphate <=> D-Erythrose 4-phosphate + D-Xylulose 5-phosphate (R01067, EC 2.2.1.1). Catalysed by transketolase: tkt.
(9) D-Fructose 6-phosphate <=> alpha-D-Glucose 6-phosphate. alpha-D-Glucose 6-phosphate <=> D-Fructose 6-phosphate (R13199, EC 5.3.1.9). Catalysed by glucose-6-phosphate isomerase: NFX31_08090, pgi (NFX31_12030).
(10) alpha-D-Glucose 6-phosphate <=> beta-D-Glucose 6-phosphate (R02739, EC 5.3.1.9). Catalysed by glucose-6-phosphate isomerase: NFX31_08090, pgi.

Methylcitrate cycle (module M00982, complete in this genome)
(1) Oxaloacetate + Propanoyl-CoA <=> 2-Methylcitrate. Reaction R00931. No gene is listed for this step.
(2) 2-Methylcitrate <=> 2-Methyl-trans-aconitate. Reaction R11263. No gene is listed for this step.
(3) 2-Methyl-trans-aconitate <=> (Z)-But-2-ene-1,2,3-tricarboxylate. Reaction R11264. No gene is listed for this step.
* Alternative to steps 2-3: 2-Methylcitrate <=> (Z)-But-2-ene-1,2,3-tricarboxylate. 2-Methylcitrate <=> (Z)-But-2-ene-1,2,3-tricarboxylate + H2O (R04424, EC 4.2.1.79). Catalysed by 2-methylcitrate dehydratase: NFX31_06510.
(4) (Z)-But-2-ene-1,2,3-tricarboxylate <=> (2S,3R)-3-Hydroxybutane-1,2,3-tricarboxylate. (2S,3R)-3-Hydroxybutane-1,2,3-tricarboxylate <=> (Z)-But-2-ene-1,2,3-tricarboxylate + H2O (R04425, EC 4.2.1.99). Catalysed by aconitate hydratase A / 2-methylisocitrate dehydratase: acnA (NFX31_09130).
(5) (2S,3R)-3-Hydroxybutane-1,2,3-tricarboxylate <=> Succinate. (2S,3R)-3-Hydroxybutane-1,2,3-tricarboxylate <=> Pyruvate + Succinate (R00409, EC 4.1.3.30). Catalysed by isocitrate/methylisocitrate lyase: NFX31_09565; methylisocitrate lyase: prpB (NFX31_06515).
(6) Succinate <=> Fumarate. Quinone + Succinate <=> Hydroquinone + Fumarate (R02164, EC 1.3.5.1). Catalysed by succinate dehydrogenase flavoprotein subunit: NFX31_04740, sdhA (NFX31_04985); succinate dehydrogenase iron-sulfur subunit: NFX31_04980; succinate dehydrogenase cytochrome b subunit: sdhC (NFX31_04995); succinate dehydrogenase membrane anchor subunit: NFX31_04990.
(7) Fumarate <=> (S)-Malate. (S)-Malate <=> Fumarate + H2O (R01082, EC 4.2.1.2). Catalysed by fumarate hydratase, class II: NFX31_05380.
(8) (S)-Malate <=> Oxaloacetate. (S)-Malate + NAD+ <=> Oxaloacetate + NADH + H+ (R00342, EC 1.1.1.37). Catalysed by malate dehydrogenase: NFX31_02015. Alternatively: (S)-Malate + Quinone <=> Oxaloacetate + Hydroquinone (R00361, EC 1.1.5.4). Catalysed by malate dehydrogenase (quinone): mqo (NFX31_12975).

Phosphate acetyltransferase-acetate kinase pathway, acetyl-CoA => acetate (module M00579, complete in this genome)
(1) Acetyl-CoA <=> Acetyl phosphate. Acetyl-CoA + Orthophosphate <=> CoA + Acetyl phosphate (R00230, EC 2.3.1.8). Catalysed by phosphate acetyltransferase: pta (NFX31_09015).
(2) Acetyl phosphate <=> Acetate. ATP + Acetate <=> ADP + Acetyl phosphate (R00315, EC 2.7.2.1). Catalysed by acetate kinase: NFX31_09010.

Reductive pentose phosphate cycle (Calvin cycle) (module M00165, partly present)
(1) CO2 + D-Ribulose 1,5-bisphosphate <=> 3-Phospho-D-glycerate. Reaction R00024. No gene is listed for this step.
(2) 3-Phospho-D-glycerate <=> 3-Phospho-D-glyceroyl phosphate. ATP + 3-Phospho-D-glycerate <=> ADP + 3-Phospho-D-glyceroyl phosphate (R01512, EC 2.7.2.3). Catalysed by phosphoglycerate kinase: NFX31_07100.
(3) 3-Phospho-D-glyceroyl phosphate <=> D-Glyceraldehyde 3-phosphate. D-Glyceraldehyde 3-phosphate + Orthophosphate + NAD+ <=> 3-Phospho-D-glyceroyl phosphate + NADH + H+ (R01061, EC 1.2.1.12). Catalysed by glyceraldehyde 3-phosphate dehydrogenase (phosphorylating): NFX31_04860, gap (NFX31_07095).
(4) D-Glyceraldehyde 3-phosphate <=> Glycerone phosphate (R01015, EC 5.3.1.1). Catalysed by triosephosphate isomerase (TIM): tpiA (NFX31_07105).
(5) D-Glyceraldehyde 3-phosphate + Glycerone phosphate <=> D-Fructose 1,6-bisphosphate. D-Fructose 1,6-bisphosphate <=> Glycerone phosphate + D-Glyceraldehyde 3-phosphate (R01068, EC 4.1.2.13). Catalysed by fructose-bisphosphate aldolase, class II: NFX31_00810, fbaA (NFX31_05435).
(6) D-Fructose 1,6-bisphosphate <=> D-Fructose 6-phosphate. D-Fructose 1,6-bisphosphate + H2O <=> D-Fructose 6-phosphate + Orthophosphate (R00762, EC 3.1.3.11). Catalysed by fructose-1,6-bisphosphatase II: glpX (NFX31_05440).
(7) D-Fructose 6-phosphate + D-Glyceraldehyde 3-phosphate <=> D-Erythrose 4-phosphate + D-Xylulose 5-phosphate. Reaction R01067 (tkt), as in step 8 of module M00004.
(8) D-Erythrose 4-phosphate + Glycerone phosphate <=> Sedoheptulose 1,7-bisphosphate. Sedoheptulose 1,7-bisphosphate <=> Glycerone phosphate + D-Erythrose 4-phosphate (R01829, EC 4.1.2.13). Catalysed by fructose-bisphosphate aldolase, class II: NFX31_00810, fbaA.
(9) From the product of step 7: D-Erythrose 4-phosphate + D-Fructose 6-phosphate <=> Sedoheptulose 7-phosphate + D-Glyceraldehyde 3-phosphate. Reaction R08575 (tal), as in step 7 of module M00004.
(10) From the product of step 8: Sedoheptulose 1,7-bisphosphate <=> Sedoheptulose 7-phosphate. Reaction R01845. No gene is listed for this step.
(11) Sedoheptulose 7-phosphate + D-Glyceraldehyde 3-phosphate <=> D-Ribose 5-phosphate + D-Xylulose 5-phosphate. Reaction R01641 (tkt), as in step 6 of module M00004.
(12) D-Ribose 5-phosphate <=> D-Ribulose 5-phosphate. Reaction R01056 (NFX31_09505), as in step 5 of module M00004.
(13) From the product of step 11: D-Xylulose 5-phosphate <=> D-Ribulose 5-phosphate. Reaction R01529 (rpe), as in step 4 of module M00004.
(14) D-Ribulose 5-phosphate <=> D-Ribulose 1,5-bisphosphate. Reaction R01523. No gene is listed for this step.

Reductive citrate cycle (Arnon-Buchanan cycle) (module M00173, partly present)
(1) Acetyl-CoA <=> Pyruvate. Reaction R01196 or R10866. No gene is listed for this step.
(2) Pyruvate <=> Phosphoenolpyruvate. Reaction R00199 or R00206. No gene is listed for this step.
(3) Phosphoenolpyruvate <=> Oxaloacetate. Orthophosphate + Oxaloacetate <=> H2O + Phosphoenolpyruvate + CO2 (R00345, EC 4.1.1.31). Catalysed by phosphoenolpyruvate carboxylase: NFX31_11695.
* Alternative to steps 2-3: Pyruvate <=> Oxaloacetate. ATP + Pyruvate + HCO3- <=> ADP + Orthophosphate + Oxaloacetate (R00344, EC 6.4.1.1). Catalysed by pyruvate carboxylase: NFX31_06715.
(4) Oxaloacetate <=> (S)-Malate. Reaction R00342 (NFX31_02015), as in step 8 of module M00982.
(5) (S)-Malate <=> Fumarate. Reaction R01082 (NFX31_05380), as in step 7 of module M00982.
(6) Fumarate <=> Succinate. Reaction R02164 (NFX31_04740, sdhA, NFX31_04980, sdhC, NFX31_04990), as in step 6 of module M00982.
(7) Succinate <=> Succinyl-CoA. ATP + Succinate + CoA <=> ADP + Orthophosphate + Succinyl-CoA (R00405, EC 6.2.1.5). Catalysed by succinyl-CoA synthetase alpha subunit: sucD (NFX31_04265); succinyl-CoA synthetase beta subunit: sucC (NFX31_04260).
(8) Succinyl-CoA <=> 2-Oxoglutarate. Reaction R01197. No gene is listed for this step.
(9) 2-Oxoglutarate <=> Isocitrate. Isocitrate + NADP+ <=> 2-Oxoglutarate + CO2 + NADPH + H+ (R00267, EC 1.1.1.42). Catalysed by isocitrate dehydrogenase: NFX31_04335.
(10) Isocitrate <=> cis-Aconitate. Isocitrate <=> cis-Aconitate + H2O (R01900, EC 4.2.1.3). Catalysed by aconitate hydratase: acnA.
(11) cis-Aconitate <=> Citrate. Citrate <=> cis-Aconitate + H2O (R01325, EC 4.2.1.3). Catalysed by aconitate hydratase: acnA.
(12) Citrate <=> (3S)-Citryl-CoA. Reaction R01322. No gene is listed for this step.
(13) (3S)-Citryl-CoA <=> Oxaloacetate + Acetyl-CoA. Reaction R00354. No gene is listed for this step.

Phenylacetate degradation, phenylaxetate => acetyl-CoA/succinyl-CoA (module M00878, partly present)
(1) Phenylacetic acid <=> Phenylacetyl-CoA. ATP + Phenylacetic acid + CoA <=> AMP + Diphosphate + Phenylacetyl-CoA (R02539, EC 6.2.1.30). Catalysed by phenylacetate-CoA ligase: paaF (NFX31_04000).
(2) Phenylacetyl-CoA <=> 2-(1,2-Epoxy-1,2-dihydrophenyl)acetyl-CoA. Phenylacetyl-CoA + Oxygen + NADPH + H+ <=> 2-(1,2-Epoxy-1,2-dihydrophenyl)acetyl-CoA + H2O + NADP+ (R09838, EC 1.14.13.149). Catalysed by ring-1,2-phenylacetyl-CoA epoxidase subunit PaaA: paaA (NFX31_04010); ring-1,2-phenylacetyl-CoA epoxidase subunit PaaB: paaB (NFX31_04015); ring-1,2-phenylacetyl-CoA epoxidase subunit PaaC: paaC (NFX31_04020); ring-1,2-phenylacetyl-CoA epoxidase subunit PaaD: paaJ (NFX31_04025); ring-1,2-phenylacetyl-CoA epoxidase subunit PaaE: paaK (NFX31_04030).
(3) 2-(1,2-Epoxy-1,2-dihydrophenyl)acetyl-CoA <=> 2-Oxepin-2(3H)-ylideneacetyl-CoA (R09837, EC 5.3.3.18). Catalysed by 2-(1,2-epoxy-1,2-dihydrophenyl)acetyl-CoA isomerase: NFX31_03850.
(4) 2-Oxepin-2(3H)-ylideneacetyl-CoA <=> 3-Oxo-5,6-dehydrosuberyl-CoA semialdehyde. 2-Oxepin-2(3H)-ylideneacetyl-CoA + H2O <=> 3-Oxo-5,6-dehydrosuberyl-CoA semialdehyde (R09836, EC 3.3.2.12). Catalysed by oxepin-CoA hydrolase / 3-oxo-5,6-dehydrosuberyl-CoA semialdehyde dehydrogenase: paaZ (NFX31_03995).
(5) 3-Oxo-5,6-dehydrosuberyl-CoA semialdehyde <=> 3-Oxo-5,6-dehydrosuberyl-CoA. 3-Oxo-5,6-dehydrosuberyl-CoA semialdehyde + NADP+ + H2O <=> 3-Oxo-5,6-dehydrosuberyl-CoA + NADPH + H+ (R09820, EC 1.2.1.91). Catalysed by oxepin-CoA hydrolase / 3-oxo-5,6-dehydrosuberyl-CoA semialdehyde dehydrogenase: paaZ.
(6) 3-Oxo-5,6-dehydrosuberyl-CoA <=> 5-Carboxy-2-pentenoyl-CoA. 3-Oxo-5,6-dehydrosuberyl-CoA + CoA <=> 5-Carboxy-2-pentenoyl-CoA + Acetyl-CoA (R09839, EC 2.3.1.223). Catalysed by 2-(1,2-epoxy-1,2-dihydrophenyl)acetyl-CoA isomerase: NFX31_03850.
(7) 5-Carboxy-2-pentenoyl-CoA <=> (3S)-3-Hydroxyadipyl-CoA. 5-Carboxy-2-pentenoyl-CoA + H2O <=> (3S)-3-Hydroxyadipyl-CoA (R06942, EC 4.2.1.17). Catalysed by enoyl-CoA hydratase: NFX31_14865.
(8) (3S)-3-Hydroxyadipyl-CoA <=> 3-Oxoadipyl-CoA. (3S)-3-Hydroxyadipyl-CoA + NAD+ <=> 3-Oxoadipyl-CoA + NADH + H+ (R06941, EC 1.1.1.157). Catalysed by 3-hydroxybutyryl-CoA dehydrogenase: NFX31_03990.
(9) 3-Oxoadipyl-CoA <=> Succinyl-CoA. Succinyl-CoA + Acetyl-CoA <=> CoA + 3-Oxoadipyl-CoA (R00829, EC 2.3.1.16). Catalysed by acetyl-CoA acyltransferase: NFX31_03185, NFX31_09070.

Semi-phosphorylative Entner-Doudoroff pathway, gluconate => glycerate-3P (module M00308, partly present)
(1) D-Gluconic acid <=> 2-Dehydro-3-deoxy-D-gluconate. Reaction R01538. No gene is listed for this step.
(2) 2-Dehydro-3-deoxy-D-gluconate <=> 2-Dehydro-3-deoxy-6-phospho-D-gluconate. ATP + 2-Dehydro-3-deoxy-D-gluconate <=> ADP + 2-Dehydro-3-deoxy-6-phospho-D-gluconate (R01541, EC 2.7.1.45). Catalysed by 2-dehydro-3-deoxygluconokinase: NFX31_00420.
(3) 2-Dehydro-3-deoxy-6-phospho-D-gluconate <=> D-Glyceraldehyde 3-phosphate + Pyruvate (R05605, EC 4.1.2.14). Catalysed by 2-dehydro-3-deoxyphosphogluconate aldolase / (4S)-4-hydroxy-2-oxoglutarate aldolase: NFX31_00425.
(4) D-Glyceraldehyde 3-phosphate <=> 3-Phospho-D-glyceroyl phosphate. Reaction R01061 (NFX31_04860, gap), as in step 3 of module M00165.
(5) 3-Phospho-D-glyceroyl phosphate <=> 3-Phospho-D-glycerate. Reaction R01512 (NFX31_07100), as in step 2 of module M00165.

Assimilatory sulfate reduction, sulfate => H2S (module M00176, partly present)
(1) Sulfate <=> Adenylyl sulfate. ATP + Sulfate <=> Diphosphate + Adenylyl sulfate (R00529, EC 2.7.7.4). Catalysed by sulfate adenylyltransferase subunit 1: NFX31_16200; sulfate adenylyltransferase subunit 2: cysD (NFX31_16195).
(2) Adenylyl sulfate <=> 3'-Phosphoadenylyl sulfate. Reaction R00509. No gene is listed for this step.
(3) 3'-Phosphoadenylyl sulfate <=> Sulfite. Thioredoxin + 3'-Phosphoadenylyl sulfate <=> Thioredoxin disulfide + Sulfite + Adenosine 3',5'-bisphosphate (R02021, EC 1.8.4.8). Catalysed by phosphoadenosine phosphosulfate reductase: NFX31_16190.
(4) Sulfite <=> Hydrogen sulfide. Hydrogen sulfide + 6 Oxidized ferredoxin + 3 H2O <=> Sulfite + 6 Reduced ferredoxin + 6 H+ (R00859, EC 1.8.7.1). Catalysed by sulfite reductase (ferredoxin): NFX31_16185.

Homoprotocatechuate degradation, homoprotocatechuate => 2-oxohept-3-enedioate (module M00533, partly present)
(1) 3,4-Dihydroxyphenylacetate <=> 2-Hydroxy-5-carboxymethylmuconate semialdehyde. Reaction R03303. No gene is listed for this step.
(2) 2-Hydroxy-5-carboxymethylmuconate semialdehyde <=> 5-Carboxymethyl-2-hydroxymuconate. 2-Hydroxy-5-carboxymethylmuconate semialdehyde + NAD+ + H2O <=> 5-Carboxymethyl-2-hydroxymuconate + NADH + H+ (R04418, EC 1.2.1.60). Catalysed by 5-carboxymethyl-2-hydroxymuconic-semialdehyde dehydrogenase: hpaE (NFX31_04455).
(3) 5-Carboxymethyl-2-hydroxymuconate <=> 5-Carboxy-2-oxohept-3-enedioate. Reaction R04379. No gene is listed for this step.
(4) 5-Carboxy-2-oxohept-3-enedioate <=> 2-Hydroxyhepta-2,4-dienedioate. 5-Carboxy-2-oxohept-3-enedioate <=> 2-Hydroxyhepta-2,4-dienedioate + CO2 (R04380, EC 4.1.1.68). Catalysed by 5-oxopent-3-ene-1,2,5-tricarboxylate decarboxylase / 2-hydroxyhepta-2,4-diene-1,7-dioate isomerase: NFX31_04465.
(5) 2-Hydroxyhepta-2,4-dienedioate <=> 2-Oxohept-3-enedioate. 2-Oxohept-3-enedioate <=> 2-Hydroxyhepta-2,4-dienedioate (R04134, EC 5.3.3.-). Catalysed by 5-oxopent-3-ene-1,2,5-tricarboxylate decarboxylase / 2-hydroxyhepta-2,4-diene-1,7-dioate isomerase: NFX31_04465.

Assimilatory nitrate reduction, nitrate => ammonia (module M00531, partly present)
(1) Nitrate <=> Nitrite. Nitrite + Acceptor + H2O <=> Nitrate + Reduced acceptor (R00798, EC 1.7.99.-). Catalysed by assimilatory nitrate reductase electron transfer subunit: NFX31_17050; assimilatory nitrate reductase catalytic subunit: NFX31_17045.
(2) Nitrite <=> Ammonia. Ammonia + 3 NAD+ + 2 H2O <=> Nitrite + 3 NADH + 3 H+ (R00787, EC 1.7.1.15). Catalysed by nitrite reductase (NADH) large subunit: nirB (NFX31_17065); nitrite reductase (NADH) small subunit: nirD (NFX31_17070).

Further reactions
* Acetyl-CoA <=> Malonyl-CoA. ATP + Acetyl-CoA + HCO3- <=> ADP + Orthophosphate + Malonyl-CoA (R00742, EC 6.4.1.2). Catalysed by acetyl-CoA/propionyl-CoA/long-chain acyl-CoA carboxylase, biotin carboxylase, biotin carboxyl carrier protein: NFX31_05125.
* 3-Hydroxypropionyl-CoA <=> Propenoyl-CoA. 3-Hydroxypropionyl-CoA <=> Propenoyl-CoA + H2O (R03045, EC 4.2.1.17). Catalysed by enoyl-CoA hydratase: NFX31_14865.
* Propanoyl-CoA <=> (S)-Methylmalonyl-CoA. ATP + Propanoyl-CoA + HCO3- <=> ADP + Orthophosphate + (S)-Methylmalonyl-CoA (R01859, EC 6.4.1.3). Catalysed by acetyl-CoA/propionyl-CoA/long-chain acyl-CoA carboxylase, biotin carboxylase, biotin carboxyl carrier protein: NFX31_05125; propionyl-CoA/long-chain acyl-CoA carboxylase carboxyl transferase subunit: NFX31_05160.
* Crotonoyl-CoA <=> (S)-3-Hydroxybutanoyl-CoA. (S)-3-Hydroxybutanoyl-CoA <=> Crotonoyl-CoA + H2O (R03026, EC 4.2.1.17). Catalysed by enoyl-CoA hydratase: NFX31_14865.
* Acetoacetyl-CoA <=> Acetyl-CoA. 2 Acetyl-CoA <=> CoA + Acetoacetyl-CoA (R00238, EC 2.3.1.16, 2.3.1.9). Catalysed by acetyl-CoA C-acetyltransferase: NFX31_10125; acetyl-CoA acyltransferase: NFX31_03185, NFX31_09070.
* Catechol <=> 2-Hydroxymuconate semialdehyde. Catechol + Oxygen <=> 2-Hydroxymuconate semialdehyde (R00816, EC 1.13.11.2). Catalysed by catechol 2,3-dioxygenase: NFX31_02445.
* 4-Methylcatechol <=> 2-Hydroxy-5-methyl-cis,cis-muconic semialdehyde. 4-Methylcatechol + Oxygen <=> 2-Hydroxy-5-methyl-cis,cis-muconic semialdehyde (R05295, EC 1.13.11.2). Catalysed by catechol 2,3-dioxygenase: NFX31_02445.
* Oxaloacetate + Acetyl-CoA <=> Citrate. Citrate + CoA <=> Acetyl-CoA + H2O + Oxaloacetate (R00351, EC 2.3.3.1). Catalysed by citrate synthase: NFX31_05675, NFX31_09120, NFX31_09125.
* Isocitrate <=> Oxalosuccinate. Isocitrate + NADP+ <=> Oxalosuccinate + NADPH + H+ (R01899, EC 1.1.1.42). Catalysed by isocitrate dehydrogenase: NFX31_04335.
* Oxalosuccinate <=> 2-Oxoglutarate. Oxalosuccinate <=> 2-Oxoglutarate + CO2 (R00268, EC 1.1.1.42). Catalysed by isocitrate dehydrogenase: NFX31_04335.
* 2-Oxoglutarate <=> L-Glutamate. L-Glutamate + NADP+ + H2O <=> 2-Oxoglutarate + Ammonia + NADPH + H+ (R00248, EC 1.4.1.13, 1.4.1.4). Catalysed by glutamate dehydrogenase (NADP+): gdhA (NFX31_11700); glutamate synthase (NADPH) large chain: gltB (NFX31_08650); glutamate synthase (NADPH) small chain: NFX31_08645.
* 5-Aminopentanoate <=> 5-Oxopentanoate. 5-Aminopentanoate + 2-Oxoglutarate <=> 5-Oxopentanoate + L-Glutamate (R02274, EC 2.6.1.48). Catalysed by 4-aminobutyrate aminotransferase / (S)-3-amino-2-methylpropionate transaminase / 5-aminovalerate transaminase: gabT (NFX31_04110).
* 5-Oxopentanoate <=> Glutarate. 5-Oxopentanoate + NAD+ + H2O <=> Glutarate + NADH + H+ (R02401, EC 1.2.1.20). Catalysed by succinate-semialdehyde dehydrogenase / glutarate-semialdehyde dehydrogenase: NFX31_04125, NFX31_04130.
* Glutaryl-CoA <=> Crotonoyl-CoA. Glutaryl-CoA + Electron-transferring flavoprotein <=> Crotonoyl-CoA + Reduced electron-transferring flavoprotein + CO2 (R02488, EC 1.3.8.6). Catalysed by glutaryl-CoA dehydrogenase: NFX31_04250, NFX31_11095.
* L-Lysine <=> D-Lysine (R00460, EC 5.1.1.10). Catalysed by amino-acid racemase: NFX31_15405; amino-acid racemase: alr (NFX31_02515).
* Glycine <=> L-Serine. 5,10-Methylenetetrahydrofolate + Glycine + H2O <=> Tetrahydrofolate + L-Serine (R00945, EC 2.1.2.1). Catalysed by glycine hydroxymethyltransferase: NFX31_04395.
* D-Glycerate <=> 2-Phospho-D-glycerate. D-Glycerate + ATP <=> 2-Phospho-D-glycerate + ADP (R08572, EC 2.7.1.165). Catalysed by glycerate 2-kinase: NFX31_15835.
* 2-Phospho-D-glycerate <=> Phosphoenolpyruvate. 2-Phospho-D-glycerate <=> Phosphoenolpyruvate + H2O (R00658, EC 4.2.1.11). Catalysed by enolase 1/2/3: eno (NFX31_11810).
* trans-Cinnamate <=> cis-3-(3-Carboxyethenyl)-3,5-cyclohexadiene-1,2-diol. trans-Cinnamate + Oxygen + NADH + H+ <=> cis-3-(3-Carboxyethenyl)-3,5-cyclohexadiene-1,2-diol + NAD+ (R06783, EC 1.14.12.19). Catalysed by 3-phenylpropionate/trans-cinnamate dioxygenase ferredoxin component: NFX31_08135.
* p-Tolualdehyde <=> Toluate. p-Tolualdehyde + NADP+ + H2O <=> Toluate + NADPH + H+ (R05289, EC 1.2.1.28). Catalysed by benzaldehyde dehydrogenase (NAD): NFX31_14550.
* 2-Methylbenzaldehyde <=> o-Toluate. 2-Methylbenzaldehyde + NADP+ + H2O <=> o-Toluate + NADPH + H+ (R05663, EC 1.2.1.28). Catalysed by benzaldehyde dehydrogenase (NAD): NFX31_14550.
* 3-Methylbenzaldehyde <=> m-Methylbenzoate. 3-Methylbenzaldehyde + NADP+ + H2O <=> m-Methylbenzoate + NADPH + H+ (R05664, EC 1.2.1.28). Catalysed by benzaldehyde dehydrogenase (NAD): NFX31_14550.
* Acetate <=> Acetyl-CoA. ATP + Acetate + CoA <=> AMP + Diphosphate + Acetyl-CoA (R00235, EC 6.2.1.1). Catalysed by acetyl-CoA synthetase: acs (NFX31_12915), NFX31_16655.
* 10-Formyltetrahydrofolate <=> 5,10-Methenyltetrahydrofolate. 5,10-Methenyltetrahydrofolate + H2O <=> 10-Formyltetrahydrofolate + H+ (R01655, EC 3.5.4.9). Catalysed by methylenetetrahydrofolate dehydrogenase (NADP+) / methenyltetrahydrofolate cyclohydrolase: NFX31_04400.
* 5,10-Methenyltetrahydrofolate <=> 5,10-Methylenetetrahydrofolate. 5,10-Methylenetetrahydrofolate + NADP+ <=> 5,10-Methenyltetrahydrofolate + NADPH (R01220, EC 1.5.1.5). Catalysed by methylenetetrahydrofolate dehydrogenase (NADP+) / methenyltetrahydrofolate cyclohydrolase: NFX31_04400.
* 5,10-Methylenetetrahydrofolate <=> 5-Methyltetrahydrofolate. 5-Methyltetrahydrofolate + NAD+ <=> 5,10-Methylenetetrahydrofolate + NADH + H+ (R07168, EC 1.5.1.54). Catalysed by methylenetetrahydrofolate reductase (NADH): NFX31_06140.
* (2R)-O-Phospho-3-sulfolactate <=> (2R)-3-Sulfolactate. (2R)-O-Phospho-3-sulfolactate + H2O <=> (2R)-3-Sulfolactate + Orthophosphate (R05789, EC 3.1.3.71). Catalysed by 2-phosphosulfolactate phosphatase: NFX31_16815.
* (2R)-3-Sulfolactate <=> 3-Sulfopyruvate. (2R)-3-Sulfolactate + NAD+ <=> 3-Sulfopyruvate + NADH + H+ (R07136, EC 1.1.1.37). Catalysed by malate dehydrogenase: NFX31_02015.
* D-Galactonate <=> 2-Dehydro-3-deoxy-D-galactonate. D-Galactonate <=> 2-Dehydro-3-deoxy-D-galactonate + H2O (R03033, EC 4.2.1.6). Catalysed by galactonate dehydratase: dgoD (NFX31_00410).
* L-Aspartate <=> 4-Phospho-L-aspartate. ATP + L-Aspartate <=> ADP + 4-Phospho-L-aspartate (R00480, EC 2.7.2.4). Catalysed by aspartate kinase: NFX31_12985.
* 4-Phospho-L-aspartate <=> L-Aspartate 4-semialdehyde. L-Aspartate 4-semialdehyde + Orthophosphate + NADP+ <=> 4-Phospho-L-aspartate + NADPH + H+ (R02291, EC 1.2.1.11). Catalysed by aspartate-semialdehyde dehydrogenase: NFX31_12980.
* L-Ribulose 5-phosphate <=> D-Xylulose 5-phosphate (R05850, EC 5.1.3.4). Catalysed by L-ribulose-5-phosphate 4-epimerase: NFX31_14905.
* 3-Oxopropanoate <=> Acetyl-CoA. 3-Oxopropanoate + CoA + NAD+ <=> Acetyl-CoA + CO2 + NADH + H+ (R00705, EC 1.2.1.18, 1.2.1.27). Catalysed by malonate-semialdehyde dehydrogenase (acetylating) / methylmalonate-semialdehyde dehydrogenase: NFX31_00715, NFX31_14880.
* 3-Oxopropanoate <=> Acetyl-CoA. 3-Oxopropanoate + CoA + NADP+ <=> Acetyl-CoA + CO2 + NADPH + H+ (R00706, EC 1.2.1.18). Catalysed by malonate-semialdehyde dehydrogenase (acetylating) / methylmalonate-semialdehyde dehydrogenase: NFX31_00715, NFX31_14880.
* D-Fructose 6-phosphate <=> D-Fructose 1,6-bisphosphate. ATP + D-Fructose 6-phosphate <=> ADP + D-Fructose 1,6-bisphosphate (R00756, EC 2.7.1.11). Catalysed by ATP-dependent phosphofructokinase / diphosphate-dependent phosphofructokinase: NFX31_10610.
* Benzaldehyde <=> Benzoate. Benzaldehyde + NAD+ + H2O <=> Benzoate + NADH + H+ (R01419, EC 1.2.1.28). Catalysed by benzaldehyde dehydrogenase (NAD): NFX31_14550.
* Thiosulfate <=> Tetrathionate. 2 Thiosulfate + Decylubiquinone <=> Tetrathionate + Decylubiquinol (R07177, EC 1.8.5.2). Catalysed by thiosulfate dehydrogenase (quinone) large subunit: NFX31_15630, NFX31_17210.
* Acetaldehyde <=> Acetate. Acetaldehyde + NAD+ + H2O <=> Acetate + NADH + H+ (R00710, EC 1.2.1.3). Catalysed by aldehyde dehydrogenase (NAD+): NFX31_07165.
* Acetaldehyde <=> Acetate. Acetaldehyde + NADP+ + H2O <=> Acetate + NADPH + H+ (R00711, EC 1.2.1.-). Catalysed by aldehyde dehydrogenase: NFX31_17305.
* Glycolate <=> Glyoxylate. Glycolate + Oxygen <=> Glyoxylate + Hydrogen peroxide (R00475, EC 1.1.3.15). Catalysed by glycolate dehydrogenase FAD-linked subunit: NFX31_04365.
* Glycolate <=> Glyoxylate. Glycolate + Acceptor <=> Glyoxylate + Reduced acceptor (R00476, EC 1.1.99.14). Catalysed by glycolate dehydrogenase FAD-linked subunit: NFX31_04365.
* (S)-Malate <=> Glyoxylate. (S)-Malate + CoA <=> Acetyl-CoA + H2O + Glyoxylate (R00472, EC 2.3.3.9). Catalysed by malate synthase: aceB (NFX31_04080), NFX31_15710.
* Pyruvate <=> Phosphoenolpyruvate. ATP + Pyruvate <=> ADP + Phosphoenolpyruvate (R00200, EC 2.7.1.40). Catalysed by pyruvate kinase: pyk (NFX31_08640).
* Pyruvate <=> Acetyl-CoA. Pyruvate + CoA + NAD+ <=> Acetyl-CoA + CO2 + NADH + H+ (R00209, EC 1.2.1.104). Catalysed by pyruvate dehydrogenase E1 component: aceE (NFX31_09380), NFX31_13075, aceE (NFX31_15880); dihydrolipoyl dehydrogenase: lpdA (NFX31_06690), lpdA (NFX31_09260); pyruvate dehydrogenase E2 component (dihydrolipoyllysine-residue acetyltransferase): sucB (NFX31_09265).
* Pyruvate + Succinate semialdehyde <=> 2,4-Dihydroxyhept-2-enedioate. Succinate semialdehyde + Pyruvate <=> 2,4-Dihydroxyhept-2-enedioate (R01647, EC 4.1.2.52). Catalysed by 4-hydroxy-2-oxoheptanedioate aldolase: NFX31_04440.
